One subsystem of BiGGr 562_61704, a genome-scale metabolic model of Escherichia coli (genome 562.61704): 39 reactions and 11 genes.
The model file names no subsystems; reactions are grouped by the subsystem or pathway that their identifiers have in BiGG, VMH, KEGG or MetaCyc, so a group may be only a fragment of its pathway.

1. Glycerophosphodiester phosphodiesterase (Glycerophosphocholine), EC 3.1.4.2, 3.1.4.46
   choline alfoscerate + H2O => choline + sn-glycerol 3-phosphate(2-) + hydron  (cytosol)
   Genes: DLCMBDNF_00326

2. CDP-diacylglycerol synthetase (n-C16:0), EC 2.7.7.41
   CTP(4-) + hydron + 1,2-dihexadecanoyl-sn-glycerol-3-phosphate(2-) => CDP-dipalmitoyl-sn-glycerol(2-) + diphosphate(3-)  (cytosol)
   Genes: DLCMBDNF_03897

3. CDP-Diacylglycerol pyrophostatase (n-C16:0), EC 3.6.1.26
   CDP-dipalmitoyl-sn-glycerol(2-) + H2O => cytidine 5'-monophosphate(2-) + 2 hydron + 1,2-dihexadecanoyl-sn-glycerol-3-phosphate(2-)  (cytosol)
   Genes: DLCMBDNF_04678

4. aldose reductase (acetol)
   hydroxyacetone + hydron + NADH(2-) => (R)-propane-1,2-diol + NAD(1-)  (cytosol)
   Genes: DLCMBDNF_04647

5. Phosphatidate phosphatase (n-C16:0), EC 3.1.3.4
   H2O + 1,2-dihexadecanoyl-sn-glycerol-3-phosphate(2-) => 1,2-dipalmitoyl-sn-glycerol + phosphate  (cytosol)
   Genes: DLCMBDNF_02756

6. diacylglycerol kinase (n-C16:0), EC 2.7.1.107
   1,2-dipalmitoyl-sn-glycerol + ATP(4-) => ADP(3-) + hydron + 1,2-dihexadecanoyl-sn-glycerol-3-phosphate(2-)  (cytosol)
   Genes: DLCMBDNF_04539

7. Glycerophosphodiester phosphodiesterase (Glycerophosphoinositol), EC 3.1.4.44
   1-(sn-glycero-3-O-phosphonato)-1D-myo-inositol + H2O => sn-glycerol 3-phosphate(2-) + hydron + myo-inositol  (cytosol)
   Genes: DLCMBDNF_00326

8. Glycerophosphodiester phosphodiesterase (Glycerophosphocholine), EC 3.1.4.2, 3.1.4.46
   choline alfoscerate + H2O => choline + sn-glycerol 3-phosphate(2-) + hydron  (periplasm)
   Genes: DLCMBDNF_01659

9. Glycerophosphodiester phosphodiesterase (Glycerophosphoinositol), EC 3.1.4.44
   1-(sn-glycero-3-O-phosphonato)-1D-myo-inositol + H2O => sn-glycerol 3-phosphate(2-) + hydron + myo-inositol  (periplasm)
   Genes: DLCMBDNF_01659

10. Glycerophosphodiester phosphodiesterase (Glycerophosphoserine), EC 3.1.4.46
   sn-glycero-3-phosphoserine(1-) + H2O => sn-glycerol 3-phosphate(2-) + hydron + L-serine  (periplasm)
   Genes: DLCMBDNF_01659

11. Glycerophosphodiester phosphodiesterase (Glycerophosphoglycerol), EC 3.1.4.46
   sn-glycero-3-phosphoglycerol(1-) + H2O => sn-glycerol 3-phosphate(2-) + glycerol + hydron  (cytosol)
   Genes: DLCMBDNF_00326

12. Lysophospholipase L2 (2-acylglycerophosphoethanolamine, n-C14:0)
   PE(0:0/14:0) + H2O => glycerophosphatidylethanolamine + hydron + tetradecanoate  (cytosol)
   Genes: DLCMBDNF_04775

13. Glycerophosphodiester phosphodiesterase (Glycerophosphoethanolamine), EC 3.1.4.2, 3.1.4.46
   glycerophosphatidylethanolamine + H2O => ethanolaminium(1+) + sn-glycerol 3-phosphate(2-) + hydron  (cytosol)
   Genes: DLCMBDNF_00326

14. Phospholipase A1 (phosphatidylethanolamine, n-C16:0) (periplasm), EC 3.1.1.32
   H2O + 1,2-dihexadecanoyl-sn-glycero-3-phosphoethanolamine zwitterion => 2-hexadecanoyl-sn-glycero-3-phosphoethanolamine zwitterion + hydron + hexadecanoate  (periplasm)
   Genes: DLCMBDNF_04779

15. Lysophospholipase L2 (2-acylglycerophosphoethanolamine, n-C18:0), EC 3.1.1.5
   2-octadecanoyl-sn-glycero-3-phosphoethanolamine + H2O => glycerophosphatidylethanolamine + hydron + octadecanoate  (cytosol)
   Genes: DLCMBDNF_04775

16. 2-acyl-glycerophospho-ethanolamine acyltransferase (n-C18:0), EC 2.3.1.40
   2-octadecanoyl-sn-glycero-3-phosphoethanolamine + ATP(4-) + octadecanoate => adenosine 5'-monophosphate(2-) + 1,2-distearoylphosphatidylethanolamine zwitterion + diphosphate(3-)  (cytosol)
   Genes: DLCMBDNF_01008

17. Phospholipase A1 (phosphatidylethanolamine, n-C18:0) (periplasm), EC 3.1.1.32
   H2O + 1,2-distearoylphosphatidylethanolamine zwitterion => 2-octadecanoyl-sn-glycero-3-phosphoethanolamine + hydron + octadecanoate  (periplasm)
   Genes: DLCMBDNF_04779

18. Phosphatidate phosphatase (periplasmic, n-C14:0)
   H2O + 1,2-dimyrsitoylphosphatidate(2-) => 1,2 ditetradecanoylglycerol + phosphate  (periplasm)
   Genes: DLCMBDNF_02756

19. Phosphatidate phosphatase (periplasmic, n-C16:0), EC 3.1.3.4
   H2O + 1,2-dihexadecanoyl-sn-glycerol-3-phosphate(2-) => 1,2-dipalmitoyl-sn-glycerol + phosphate  (periplasm)
   Genes: DLCMBDNF_02756

20. Glycerophosphodiester phosphodiesterase (Glycerophosphoserine), EC 3.1.4.46
   sn-glycero-3-phosphoserine(1-) + H2O => sn-glycerol 3-phosphate(2-) + hydron + L-serine  (cytosol)
   Genes: DLCMBDNF_00326

21. Lysophospholipase L1 (2-acylglycerophosphoglycerol, n-C18:0) (periplasm)
   1-octadecanoyl-sn-glycero-3-phospho-(1'-sn-glycerol)(1-) + H2O => sn-glycero-3-phosphoglycerol(1-) + hydron + octadecanoate  (periplasm)
   Genes: DLCMBDNF_03557

22. Glycerophosphodiester phosphodiesterase (Glycerophosphoglycerol), EC 3.1.4.46
   sn-glycero-3-phosphoglycerol(1-) + H2O => sn-glycerol 3-phosphate(2-) + glycerol + hydron  (periplasm)
   Genes: DLCMBDNF_01659

23. Lysophospholipase L1 (2-acylglycerophosphoglycerol, n-C16:0) (periplasm)
   1-hexadecanoyl-sn-glycero-3-phospho-(1'-sn-glycerol)(1-) + H2O => sn-glycero-3-phosphoglycerol(1-) + hydron + hexadecanoate  (periplasm)
   Genes: DLCMBDNF_03557

24. Phospholipase A2 (phosphatidylethanolamine, n-C16:0) (periplasm)
   H2O + 1,2-dihexadecanoyl-sn-glycero-3-phosphoethanolamine zwitterion => 1-hexadecanoyl-sn-glycero-3-phosphoethanolamine zwitterion + hydron + hexadecanoate  (periplasm)
   Genes: DLCMBDNF_04779

25. Lysophospholipase L1 (2-acylglycerophosphoethanolamine, n-C16:0) (periplasm)
   1-hexadecanoyl-sn-glycero-3-phosphoethanolamine zwitterion + H2O => glycerophosphatidylethanolamine + hydron + hexadecanoate  (periplasm)
   Genes: DLCMBDNF_03557

26. Glycerophosphodiester phosphodiesterase (Glycerophosphoethanolamine), EC 3.1.4.2, 3.1.4.46
   glycerophosphatidylethanolamine + H2O => ethanolaminium(1+) + sn-glycerol 3-phosphate(2-) + hydron  (periplasm)
   Genes: DLCMBDNF_01659

27. Lysophospholipase L1 (2-acylglycerophosphotidate, n-C18:0) (periplasm), EC 3.1.1.5
   1-stearoyl-sn-glycero-3-phosphate(2-) + H2O => sn-glycerol 3-phosphate(2-) + hydron + octadecanoate  (periplasm)
   Genes: DLCMBDNF_03557

28. Lysophospholipase L1 (2-acylglycerophosphoethanolamine, n-C14:0) (periplasm)
   1-myristoyl-sn-glycero-3-phosphoethanolamine zwitterion + H2O => glycerophosphatidylethanolamine + hydron + tetradecanoate  (periplasm)
   Genes: DLCMBDNF_03557

29. Lysophospholipase L1 (2-acylglycerophosphoglycerol, n-C14:0) (periplasm)
   1-tetradecanoyl-sn-glycero-3-phospho-(1'-sn-glycerol)(1-) + H2O => sn-glycero-3-phosphoglycerol(1-) + hydron + tetradecanoate  (periplasm)
   Genes: DLCMBDNF_03557

30. Lysophospholipase L2 (2-acylglycerophosphoethanolamine, n-C16:0), EC 3.1.1.5
   2-hexadecanoyl-sn-glycero-3-phosphoethanolamine zwitterion + H2O => glycerophosphatidylethanolamine + hydron + hexadecanoate  (cytosol)
   Genes: DLCMBDNF_04775

31. 2-acyl-glycerophospho-ethanolamine acyltransferase (n-C16:0), EC 2.3.1.40
   2-hexadecanoyl-sn-glycero-3-phosphoethanolamine zwitterion + ATP(4-) + hexadecanoate => adenosine 5'-monophosphate(2-) + 1,2-dihexadecanoyl-sn-glycero-3-phosphoethanolamine zwitterion + diphosphate(3-)  (cytosol)
   Genes: DLCMBDNF_01008

32. Phospholipase A2 (phosphatidate, n-C16:0) (periplasm), EC 3.1.1.4
   H2O + 1,2-dihexadecanoyl-sn-glycerol-3-phosphate(2-) => 1-palmitoyl-sn-glycerol 3-phosphate(2-) + hydron + hexadecanoate  (periplasm)
   Genes: DLCMBDNF_04779

33. Lysophospholipase L1 (2-acylglycerophosphotidate, n-C16:0) (periplasm), EC 3.1.1.5
   1-palmitoyl-sn-glycerol 3-phosphate(2-) + H2O => sn-glycerol 3-phosphate(2-) + hydron + hexadecanoate  (periplasm)
   Genes: DLCMBDNF_03557

34. Lysophospholipase L1 (2-acylglycerophosphotidate, n-C12:0) (periplasm), EC 3.1.1.5
   1-lauroyl-sn-glycerol 3-phosphate(2-) + H2O => dodecanoate + sn-glycerol 3-phosphate(2-) + hydron  (periplasm)
   Genes: DLCMBDNF_03557

35. Lysophospholipase L1 (2-acylglycerophosphoethanolamine, n-C12:0) (periplasm)
   PE(12:0/0:0) + H2O => dodecanoate + glycerophosphatidylethanolamine + hydron  (periplasm)
   Genes: DLCMBDNF_03557

36. Phospholipase A2 (phosphatidylethanolamine, n-C18:0) (periplasm)
   H2O + 1,2-distearoylphosphatidylethanolamine zwitterion => 1-stearoyl-sn-glycero-3-phosphoethanolamine + hydron + octadecanoate  (periplasm)
   Genes: DLCMBDNF_04779

37. Lysophospholipase L1 (2-acylglycerophosphoethanolamine, n-C18:0) (periplasm)
   1-stearoyl-sn-glycero-3-phosphoethanolamine + H2O => glycerophosphatidylethanolamine + hydron + octadecanoate  (periplasm)
   Genes: DLCMBDNF_03557

38. diacylglycerol kinase (n-C14:0)
   1,2 ditetradecanoylglycerol + ATP(4-) => ADP(3-) + hydron + 1,2-dimyrsitoylphosphatidate(2-)  (cytosol)
   Genes: DLCMBDNF_04539

39. Phosphatidate phosphatase (n-C14:0)
   H2O + 1,2-dimyrsitoylphosphatidate(2-) => 1,2 ditetradecanoylglycerol + phosphate  (cytosol)
   Genes: DLCMBDNF_02756

Genes: DLCMBDNF_00326, DLCMBDNF_01659, DLCMBDNF_04775, DLCMBDNF_04779, DLCMBDNF_01008, DLCMBDNF_03897, DLCMBDNF_02756, DLCMBDNF_04678, DLCMBDNF_04647, DLCMBDNF_03557, DLCMBDNF_04539

Subsystem: Glycerophospholipid metabolism